One subsystem of bsubtilis (hollowjellyfish0405/GEM-Analysis-gapseq-AlphaGEM-Zebrafish), a genome-scale metabolic model of an organism or community that the file does not name: 24 reactions and 7 genes.

- H2O + L-Cystine ⇌ Pyruvate + NH3 + Thiocysteine in the cytosol. L-Cystine L-Cysteine-lyase (deaminating) (EC 4.4.1.1, 4.2.1.15), encoded by sp_O05394_O05394 or sp_O31631_O31631 or sp_O31632_O31632 or sp_Q08432_Q08432.
- H2O + Selenomethionine ⇌ NH3 + 2-Oxobutyrate + Methaneselenol in the cytosol. Selenomethionine methanethiol-lyase (deaminating) (EC 4.4.1.1, 4.2.1.15), encoded by sp_O05394_O05394 or sp_O31631_O31631 or sp_O31632_O31632.
- H2O + Selenocystathionine ⇌ NH3 + 2-Oxobutyrate + Selenocysteine in the cytosol. Selenocystathionine Lysteine-lyase (deaminating) (EC 4.4.1.1, 4.2.1.15), encoded by sp_O05394_O05394 or sp_O31631_O31631 or sp_O31632_O31632.
- Selenocysteine + O-Acetylhomoserine ⇌ H+ + Acetate + Selenocystathionine in the cytosol. O-Acetylhomoserine succinate-lyase (adding cysteine) (EC 2.5.1.48), encoded by sp_O05394_O05394 or sp_O31631_O31631 or sp_O31632_O31632.
- O-Acetyl-L-homoserine + L-Cysteine ⇌ H+ + Acetate + Cystathionine in the cytosol. O-Acetyl-L-homoserine succinate-lyase (adding cysteine) (EC 2.5.1.48), encoded by sp_O05394_O05394 or sp_O31631_O31631 or sp_O31632_O31632.
- H2O + Cystathionine → NH3 + 2-Oxobutyrate + L-Cysteine in the cytosol. L-cystathionine cysteine-lyase (deaminating; 2-oxobutanoate-forming) (EC 4.4.1.1, 4.2.1.15), encoded by sp_O05394_O05394 or sp_O31631_O31631 or sp_O31632_O31632.
- H2O + L-Cysteine → H+ + Pyruvate + NH3 + H2S in the cytosol. L-Cysteine hydrogen-sulfide-lyase (deaminating; pyruvate-forming) (EC 4.4.1.1, 4.2.1.15), encoded by sp_O05394_O05394 or sp_O31631_O31631 or sp_O31632_O31632 or sp_Q08432_Q08432.
- H+ + L-Serine + H2S ⇌ H2O + L-Cysteine in the cytosol. L-serine hydro-lyase (adding hydrogen sulfide, L-cysteine-forming) (EC 4.2.1.22, 4.2.1.21), encoded by sp_O05393_O05393 or sp_O34476_O34476 or sp_P37887_P37887.
- H+ + Succinate + Cystathionine ⇌ L-Cysteine + O-Succinyl-L-homoserine in the cytosol. O-Succinyl-L-homoserine succinate-lyase (adding cysteine) (EC 2.5.1.48), encoded by sp_O05394_O05394 or sp_O31631_O31631 or sp_O31632_O31632.
- L-Cysteine + O-Succinyl-L-homoserine ⇌ H+ + Succinate + (2R)-2-azaniumyl-4-{[(2R)-2-azaniumyl-2-carboxylatoethyl]sulfanyl}butanoate in the cytosol. O-Succinyl-L-homoserine succinate-lyase (adding cysteine) (EC 2.5.1.48), encoded by sp_O05394_O05394 or sp_O31631_O31631 or sp_O31632_O31632.
- Selenocysteine + O-Succinylhomoserine ⇌ H+ + Succinate + Selenocystathionine in the cytosol. O4-succinyl-L-homoserine:L-selenocysteine Se-(3-amino-3-carboxypropyl)transferase (EC 2.5.1.48), encoded by sp_O05394_O05394 or sp_O31631_O31631 or sp_O31632_O31632.
- H2S + O-Succinyl-L-homoserine ⇌ Succinate + Homocysteine in the cytosol. O4-succinyl-L-homoserine:hydrogen sulfide S-(3-amino-3-carboxypropyl)transferase (EC 2.5.1.48), encoded by sp_O05394_O05394 or sp_O31631_O31631 or sp_O31632_O31632.
- L-Serine + Homocysteine ⇌ H2O + Cystathionine in the cytosol. L-Serine hydro-lyase (adding homocysteine) (EC 4.2.1.22, 4.2.1.21), encoded by sp_O05393_O05393 or sp_O34476_O34476 or sp_P37887_P37887.
- H2O + Cystathionine → Pyruvate + NH3 + Homocysteine in the cytosol. Cystathionine L-homocysteine-lyase (deaminating) (EC 4.4.1.13, 4.4.1.6, 4.4.1.8), encoded by sp_O05394_O05394 or sp_O31631_O31631 or sp_O31632_O31632 or sp_Q08432_Q08432.
- L-Serine + Homocysteine ⇌ H2O + (2R)-2-azaniumyl-4-{[(2R)-2-azaniumyl-2-carboxylatoethyl]sulfanyl}butanoate in the cytosol. L-serine hydro-lyase (adding homocysteine; L-cystathionine-forming) (EC 4.2.1.22, 4.2.1.21), encoded by sp_O05393_O05393 or sp_O34476_O34476 or sp_P37887_P37887.
- H2O + (2R)-2-azaniumyl-4-{[(2R)-2-azaniumyl-2-carboxylatoethyl]sulfanyl}butanoate → Pyruvate + NH3 + Homocysteine in the cytosol. L-cystathionine L-homocysteine-lyase (deaminating; pyruvate-forming) (EC 4.4.1.13, 4.4.1.6, 4.4.1.8), encoded by sp_O05394_O05394 or sp_O31631_O31631 or sp_O31632_O31632 or sp_Q08432_Q08432.
- H2O + Selenocystathionine → Pyruvate + NH3 + Selenohomocysteine in the cytosol. Selenocystathionine L-homocysteine-lyase (deaminating) (EC 4.4.1.13, 4.4.1.6, 4.4.1.8), encoded by sp_O05394_O05394 or sp_O31631_O31631 or sp_O31632_O31632 or sp_Q08432_Q08432.
- L-Serine + Selenohomocysteine ⇌ H2O + Selenocystathionine in the cytosol. L-Serine hydro-lyase (adding homocysteine) (EC 4.2.1.22, 4.2.1.21), encoded by sp_O05393_O05393 or sp_O34476_O34476 or sp_P37887_P37887.
- Selenocysteine + O-Phosphorylhomoserine ⇌ Phosphate + H+ + Selenocystathionine in the cytosol. O-phosphorylhomoserine:selenocysteine Se-(3-amino-3-carboxypropyl)transferase (EC 2.5.1.48), encoded by sp_O05394_O05394 or sp_O31631_O31631 or sp_O31632_O31632.
- MTTL + O-Succinyl-L-homoserine → H+ + L-Methionine + Succinate in the cytosol. O-succinylhomoserine lyase (methanethiol) (EC 2.5.1.48), encoded by sp_O05394_O05394 or sp_O31631_O31631 or sp_O31632_O31632.
- O-Phospho-L-homoserine + Selenocysteine → Phosphate + Selenocystathionine in the cytosol. O-phosphorylhomoserine:selenocysteine Se-(3-amino-3-carboxypropyl)transferase (EC 2.5.1.48), encoded by sp_O05394_O05394 or sp_O31631_O31631 or sp_O31632_O31632.
- H2O + H+ + S-Alkyl-L-cysteine → Pyruvate + NH3 + Alkyl thiol in the cytosol. S-Alkyl-L-cysteine alkylthiol-lyase (deaminating) (EC 4.4.1.13, 4.4.1.6, 4.4.1.8), encoded by sp_O05394_O05394 or sp_O31631_O31631 or sp_O31632_O31632 or sp_Q08432_Q08432.
- H2O + H+ + S-Aryl-L-cysteine → Pyruvate + NH3 + RSH in the cytosol. RS-CH2-CH(NH3+)COO- thiol-lyase (deaminating) (EC 4.4.1.13, 4.4.1.6, 4.4.1.8), encoded by sp_O05394_O05394 or sp_O31631_O31631 or sp_O31632_O31632 or sp_Q08432_Q08432.
- H2O + 2-Aminobut-2-enoate → NH3 + 2-Oxobutyrate in the cytosol. 2-Aminobut-2-enoate aminohydrolase (spontaneous) (EC 4.4.1.1, 4.2.1.15), encoded by sp_O05394_O05394 or sp_O31631_O31631 or sp_O31632_O31632.

Subsystem: homocysteine and cysteine interconversion